Generated by homology with MetaCyc database (JunGeng/Microbiota-D3): L-isoleucine biosynthesis IV
Organism: Bacteroides fragilis YCH46
3 reactions and 3 genes.

reaction | equation | compartment | EC | gene rule | PMID
(S)-2-aceto-2-hydroxybutanoate synthase;acetohydroxybutanoate synthase;pyruvate:2-oxobutanoate acetaldehydetransferase (decarboxylating) | 2-oxobutanoate + H+ + pyruvate -> (S)-2-aceto-2-hydroxybutanoate + CO2 | system | 2.2.1.6 | YP_101038.1 | -
2-aceto-2-hydroxy-butanoate:NADP+ oxidoreductase (isomerizing);2-aceto-2-hydroxy-butanoate isomeroreductase | (S)-2-aceto-2-hydroxybutanoate + NADH-P-OR-NOP + H+ -> (R)-2,3-dihydroxy-3-methylpentanoate + NAD(P)+ | system | 1.1.1.383 | YP_101034.1 | -
2,3-dihydroxy-3-methylvalerate hydro-lyase;(R)-2,3-dihydroxy-3-methylpentanoate dehydratase;dihydroxy-acid dehydratase | (R)-2,3-dihydroxy-3-methylpentanoate -> (S)-3-methyl-2-oxopentanoate + H2O | system | 4.2.1.9 | YP_101039.1 | -